Reactions with no subsystem in an organism or community that the file does not name (part 301 of 453)
Subsystem of ATLASmodel_new (apachecolab/GEM-Generation-Pipeline), a genome-scale metabolic model of an organism or community that the file does not name. It holds 133845 reactions.

86258. R87654
   Zeatin + beta-D-Galactosyl-(1->4)-beta-D-glucosyl-(1<->1)-ceramide <=> beta-D-Glucosyl-(1<->1)-ceramide + O-beta-D-Glucosylzeatin

86259. R84903
   Ethanolamine phosphate + beta-D-Glucosyl-(1<->1)-ceramide <=> D-Glucose + Ceramide phosphoethanolamine

86260. R82731
   L-Homoserine + alpha-D-Glucose 3-phosphate <=> D-Glucose + O-Phospho-L-homoserine

86261. R82929
   N-Acetylneuraminate + alpha-D-Glucose 3-phosphate <=> D-Glucose + N-Acetylneuraminate 9-phosphate

86262. R83358
   D-Ribulose + alpha-D-Glucose 3-phosphate <=> D-Glucose + L-Xylulose 1-phosphate

86263. R83668
   Pyridoxine + alpha-D-Glucose 3-phosphate <=> D-Glucose + Pyridoxine phosphate

86264. R83767
   Pyridoxine + Sophorose <=> D-Glucose + 5'-O-beta-D-Glucosylpyridoxine

86265. R83655
   Pyridoxine + 3-alpha(S)-Strictosidine <=> Strictosidine aglycone + 5'-O-beta-D-Glucosylpyridoxine

86266. R87693
   Zeatin + 3-alpha(S)-Strictosidine <=> Strictosidine aglycone + O-beta-D-Glucosylzeatin

86267. R88626
   Mannitol + 3-alpha(S)-Strictosidine <=> Strictosidine aglycone + Melibiitol

86268. R89403
   Polysaccharide + 3-alpha(S)-Strictosidine <=> Glycogen + Strictosidine aglycone

86269. R89300
   2 Polysaccharide <=> Glycogen + Cellobiose

86270. R89332
   Polysaccharide + Flavonol 3-O-beta-D-glucosyl-(1->2)-beta-D-glucoside <=> Glycogen + Flavonol 3-O-D-galactoside

86271. R89333
   Polysaccharide + Gal-alpha1->3Gal-beta1->4Glc-beta1->1'Cer <=> Glycogen + beta-D-Galactosyl-(1->4)-beta-D-glucosyl-(1<->1)-ceramide

86272. R87715
   Zeatin + alpha-D-Galactosyl-(1->4)-beta-D-galactosyl-(1->4)-beta-D-glucosyl-(1<->1)-ceramide <=> beta-D-Galactosyl-(1->4)-beta-D-glucosyl-(1<->1)-ceramide + O-beta-D-Glucosylzeatin

86273. R88534
   Mannitol + beta-D-Galactosyl-(1->4)-beta-D-glucosyl-(1<->1)-ceramide <=> beta-D-Glucosyl-(1<->1)-ceramide + Melibiitol

86274. R84985
   all-trans-Undecaprenyl phosphate + beta-D-Glucosyl-(1<->1)-ceramide <=> N-Acylsphingosine + beta-D-Glucosyl-1-phosphoundecaprenol

86275. R79321
   N-Acylsphingosine + Oligosaccharide <=> 1,2-beta-D-Glucan + Oligoglycosylglucosylceramide

86276. R128709
   H2O + 1,6-alpha-D-Mannosyloligosaccharide <=> Panose + 1,2-beta-D-Glucan

86277. R128739
   H2O + Oligosaccharide <=> 1,2-beta-D-Glucan + Oligoglycosylglucose

86278. R84909
   Ethanolamine phosphate + Oligoglycosylglucosylceramide <=> Oligoglycosylglucose + Ceramide phosphoethanolamine

86279. R92514
   Choline phosphate + Oligoglycosylglucosylceramide <=> Sphingomyelin + Oligoglycosylglucose

86280. R128820
   H2O + Oligoglycosylglucosylceramide <=> N-Acylsphingosine + Oligoglycosylglucose

86281. R79323
   N-Acylsphingosine + Plasmenylcholine <=> Sphingomyelin + 1-Alkenyl-2-acylglycerol

86282. R79163
   Ethanolamine + 2-Acyl-1-(1-alkenyl)-sn-glycero-3-phosphate <=> Ethanolamine phosphate + 1-Alkenyl-2-acylglycerol

86283. R79483
   N-Acylsphingosine + O-1-Alk-1-enyl-2-acyl-sn-glycero-3-phosphoethanolamine <=> 1-Alkenyl-2-acylglycerol + Ceramide phosphoethanolamine

86284. R80121
   D-Ribulose 5-phosphate + 1-Alkenyl-2-acylglycerol <=> Ribulose + 2-Acyl-1-(1-alkenyl)-sn-glycero-3-phosphate

86285. R80840
   dADP + 2-Acyl-1-(1-alkenyl)-sn-glycero-3-phosphate <=> dATP + 1-Alkenyl-2-acylglycerol

86286. R80825
   dADP + Guanosine 3'-phosphate <=> dATP + Guanosine

86287. R80826
   dADP + 2'-Deoxyinosine 5'-phosphate <=> dATP + Deoxyinosine

86288. R80827
   dADP + 2-Deoxy-D-glucose 6-phosphate <=> dATP + 2-Deoxy-D-glucose

86289. R80828
   dADP + 2-Deoxy-5-keto-D-gluconic acid 6-phosphate <=> dATP + 2-Deoxy-5-keto-D-gluconic acid

86290. R80829
   dADP + Adenosyl cobinamide phosphate <=> dATP + Adenosyl cobinamide

86291. R80830
   dADP + Clitidine 5'-phosphate <=> dATP + Clitidine

86292. R80831
   dADP + 1-Deoxy-D-xylulose 5-phosphate <=> dATP + 1-Deoxy-D-xylulose

86293. R80832
   dADP + Clindamycin phosphate <=> dATP + Clindamycin

86294. R80833
   dADP + Kanosamine 6-phosphate <=> dATP + Kanosamine

86295. R80835
   dADP + D-glycero-beta-D-manno-Heptose 1,7-bisphosphate <=> dATP + D-glycero-beta-D-manno-Heptose 7-phosphate

86296. R80836
   dADP + D-glycero-beta-D-manno-Heptose 1,7-bisphosphate <=> dATP + D-glycero-beta-D-manno-Heptose 1-phosphate

86297. R80837
   dADP + 2-(alpha-D-Mannosyl)-3-phosphoglycerate <=> dATP + 2(alpha-D-Mannosyl)-D-glycerate

86298. R80838
   dADP + 1-Phosphatidyl-1D-myo-inositol 3,5-bisphosphate <=> dATP + 1-Phosphatidyl-1D-myo-inositol 3-phosphate

86299. R80842
   dADP + Nicotinic acid adenine dinucleotide phosphate <=> dATP + Deamino-NAD+

86300. R85906
   dAMP + 1,2-Diacyl-sn-glycerol 3-diphosphate <=> dATP + Diacylglycerol

86301. R85911
   dAMP + N7-Methylguanosine 5'-diphosphate <=> dATP + N7-Methylguanosine

86302. R85919
   dAMP + dGDP <=> dATP + Deoxyguanosine

86303. R85921
   dAMP + dTDP <=> dATP + Thymidine

86304. R85926
   dAMP + NDP <=> dATP + Nucleoside

86305. R85930
   dAMP + Dolichyl diphosphate <=> dATP + Dolichol

86306. R85954
   dAMP + Guanosine 3',5'-bis(diphosphate) <=> GDP + dATP

86307. R85957
   dAMP + XDP <=> dATP + Xanthosine

86308. R85958
   dAMP + dIDP <=> dATP + Deoxyinosine

86309. R85983
   dAMP + dCDP <=> dATP + Deoxycytidine

86310. R86007
   dAMP + (5')ppPur-mRNA <=> tRNA + dATP

86311. R86012
   dAMP + Guanosine 3'-diphosphate 5'-triphosphate <=> GTP + dATP

86312. R86042
   dAMP + Deoxynucleoside diphosphate <=> dATP + Deoxynucleoside

86313. R86057
   dAMP + 5-Methyldeoxycytidine diphosphate <=> dATP + 5-Methyl-2'-deoxycytidine

86314. R86060
   dAMP + 5'-Phosphonucleoside 3'-diphosphate <=> dATP + 5'-Phosphomononucleotide

86315. R86099
   dAMP + 1-Diphosinositol pentakisphosphate <=> dATP + 1D-myo-Inositol 1,3,4,5,6-pentakisphosphate

86316. R82664
   L-Homoserine + 1D-myo-Inositol 1,3,4,5,6-pentakisphosphate <=> O-Phospho-L-homoserine + 1D-myo-Inositol 3,4,5,6-tetrakisphosphate

86317. R82863
   N-Acetylneuraminate + 1D-myo-Inositol 1,3,4,5,6-pentakisphosphate <=> 1D-myo-Inositol 3,4,5,6-tetrakisphosphate + N-Acetylneuraminate 9-phosphate

86318. R83286
   D-Ribulose + 1D-myo-Inositol 1,3,4,5,6-pentakisphosphate <=> 1D-myo-Inositol 3,4,5,6-tetrakisphosphate + L-Xylulose 1-phosphate

86319. R83563
   Pyridoxine + 1D-myo-Inositol 1,3,4,5,6-pentakisphosphate <=> Pyridoxine phosphate + 1D-myo-Inositol 3,4,5,6-tetrakisphosphate

86320. R83986
   Sphingosine + 1D-myo-Inositol 1,3,4,5,6-pentakisphosphate <=> 1D-myo-Inositol 3,4,5,6-tetrakisphosphate + Sphingosine 1-phosphate

86321. R84287
   D-Glucosamine + 1D-myo-Inositol 1,3,4,5,6-pentakisphosphate <=> D-Glucosamine 6-phosphate + 1D-myo-Inositol 3,4,5,6-tetrakisphosphate

86322. R84264
   D-Glucosamine + N-Acylneuraminate 9-phosphate <=> D-Glucosamine 6-phosphate + N-Acylneuraminate

86323. R84267
   D-Glucosamine + Nicotinate D-ribonucleotide <=> D-Glucosamine 6-phosphate + Nicotinate D-ribonucleoside

86324. R84268
   D-Glucosamine + L-Fuculose 1-phosphate <=> D-Glucosamine 6-phosphate + L-Rhamnulose

86325. R84269
   D-Glucosamine + L-Histidinol phosphate <=> D-Glucosamine 6-phosphate + L-Histidinol

86326. R84270
   D-Glucosamine + D-Arabinose 5-phosphate <=> D-Glucosamine 6-phosphate + L-Arabinose

86327. R84271
   D-Glucosamine + Sphinganine 1-phosphate <=> D-Glucosamine 6-phosphate + Sphinganine

86328. R84272
   D-Glucosamine + Streptidine 6-phosphate <=> D-Glucosamine 6-phosphate + Streptidine

86329. R84273
   D-Glucosamine + Streptomycin 6-phosphate <=> D-Glucosamine 6-phosphate + Streptomycin

86330. R84275
   D-Glucosamine + D-Ribose 1,5-bisphosphate <=> D-Glucosamine 6-phosphate + alpha-D-Ribose 1-phosphate

86331. R84276
   D-Glucosamine + 1-Guanidino-1-deoxy-scyllo-inositol 4-phosphate <=> D-Glucosamine 6-phosphate + 1-Guanidino-1-deoxy-scyllo-inositol

86332. R82653
   L-Homoserine + 1-Guanidino-1-deoxy-scyllo-inositol 4-phosphate <=> O-Phospho-L-homoserine + 1-Guanidino-1-deoxy-scyllo-inositol

86333. R82852
   N-Acetylneuraminate + 1-Guanidino-1-deoxy-scyllo-inositol 4-phosphate <=> 1-Guanidino-1-deoxy-scyllo-inositol + N-Acetylneuraminate 9-phosphate

86334. R83273
   D-Ribulose + 1-Guanidino-1-deoxy-scyllo-inositol 4-phosphate <=> 1-Guanidino-1-deoxy-scyllo-inositol + L-Xylulose 1-phosphate

86335. R83549
   Pyridoxine + 1-Guanidino-1-deoxy-scyllo-inositol 4-phosphate <=> Pyridoxine phosphate + 1-Guanidino-1-deoxy-scyllo-inositol

86336. R83975
   Sphingosine + 1-Guanidino-1-deoxy-scyllo-inositol 4-phosphate <=> 1-Guanidino-1-deoxy-scyllo-inositol + Sphingosine 1-phosphate

86337. R84472
   Deoxyguanosine + 1-Guanidino-1-deoxy-scyllo-inositol 4-phosphate <=> dGMP + 1-Guanidino-1-deoxy-scyllo-inositol

86338. R84674
   Phosphatidylglycerol + 1-Guanidino-1-deoxy-scyllo-inositol 4-phosphate <=> Phosphatidylglycerophosphate + 1-Guanidino-1-deoxy-scyllo-inositol

86339. R84642
   Phosphatidylglycerol + UDP-N-acetyl-alpha-D-glucosamine 3'-phosphate <=> UDP-N-acetyl-alpha-D-glucosamine|UDP-N-acetyl-D-glucosamine|UDP-N-acetylglucosamine| + Phosphatidylglycerophosphate

86340. R84648
   Phosphatidylglycerol + (4S)-4-Hydroxy-5-phosphonooxypentane-2,3-dione <=> Phosphatidylglycerophosphate + (4S)-4,5-Dihydroxypentan-2,3-dione

86341. R84651
   Phosphatidylglycerol + D-Fructose 1,6-bisphosphate <=> D-Fructose 1-phosphate + Phosphatidylglycerophosphate

86342. R84652
   Phosphatidylglycerol + dAMP <=> Deoxyadenosine + Phosphatidylglycerophosphate

86343. R84653
   Phosphatidylglycerol + dUMP <=> Deoxyuridine + Phosphatidylglycerophosphate

86344. R84654
   Phosphatidylglycerol + Sedoheptulose 1,7-bisphosphate <=> Phosphatidylglycerophosphate + Sedoheptulose 1-phosphate

86345. R84655
   Phosphatidylglycerol + Sedoheptulose 1,7-bisphosphate <=> Phosphatidylglycerophosphate + Sedoheptulose 7-phosphate

86346. R84658
   Phosphatidylglycerol + D-Mannitol 1-phosphate <=> Mannitol + Phosphatidylglycerophosphate

86347. R84659
   Phosphatidylglycerol + 3'-AMP <=> Adenosine + Phosphatidylglycerophosphate

86348. R80887
   Adenosine + Nucleoside 5'-phosphoacylate <=> Nucleoside + 5'-Acylphosphoadenosine

86349. R38774
   5'-Acylphosphoadenosine + 1-(1-Alkenyl)-sn-glycero-3-phosphocholine <=> AMP + Plasmenylcholine

86350. R83994
   Sphingosine + Plasmenylcholine <=> 1-Alkenyl-2-acylglycerol + Sphingosyl-phosphocholine

86351. R81184
   Thymidine + 2-Acyl-1-(1-alkenyl)-sn-glycero-3-phosphate <=> dTMP + 1-Alkenyl-2-acylglycerol

86352. R81323
   dCMP + 1-Alkenyl-2-acylglycerol <=> Deoxycytidine + 2-Acyl-1-(1-alkenyl)-sn-glycero-3-phosphate

86353. R81606
   dCMP + 2-Acyl-1-(1-alkenyl)-sn-glycero-3-phosphate <=> dCDP + 1-Alkenyl-2-acylglycerol

86354. R81817
   L-Sorbose + 2-Acyl-1-(1-alkenyl)-sn-glycero-3-phosphate <=> 1-Alkenyl-2-acylglycerol + Fructose 1-phosphate(pyranose)

86355. R82028
   Pyridoxal + 2-Acyl-1-(1-alkenyl)-sn-glycero-3-phosphate <=> Pyridoxal phosphate + 1-Alkenyl-2-acylglycerol

86356. R81990
   Pyridoxal + 1-Phosphatidyl-D-myo-inositol 4,5-bisphosphate <=> Pyridoxal phosphate + 1-Phosphatidyl-1D-myo-inositol 3-phosphate

86357. R81991
   Pyridoxal + 2-(alpha-D-Galactosyl)-sn-glycerol 3-phosphate <=> Pyridoxal phosphate + 2-(beta-D-Glucosyl)-sn-glycerol

86358. R81993
   Pyridoxal + 3'-Deoxydihydrostreptomycin 6,3''-bis-phosphate <=> Pyridoxal phosphate + 3'-Deoxydihydrostreptomycin 3''-phosphate

86359. R81996
   Pyridoxal + 1-(5'-Phosphoribosyl)-5-amino-4-imidazolecarboxamide <=> Pyridoxal phosphate + Acadesine

86360. R81997
   Pyridoxal + alpha-D-Galactosyl-(1,1')-sn-glycerol 3-phosphate <=> Pyridoxal phosphate + 3-beta-D-Galactosyl-sn-glycerol

86361. R81999
   Pyridoxal + N1-(5-Phospho-alpha-D-ribosyl)-5,6-dimethylbenzimidazole <=> Pyridoxal phosphate + alpha-Ribazole

86362. R82001
   Pyridoxal + 2-Acyl-1-alkyl-sn-glycero-3-phosphate <=> Pyridoxal phosphate + 1-Alkyl-2-acylglycerol

86363. R82002
   Pyridoxal + Purine mononucleotide <=> Pyridoxal phosphate + Nebularine

86364. R81157
   Thymidine + Purine mononucleotide <=> dTMP + Nebularine

86365. R81307
   dCMP + Nebularine <=> Deoxycytidine + Purine mononucleotide

86366. R81579
   dCMP + Purine mononucleotide <=> dCDP + Nebularine

86367. R81791
   L-Sorbose + Purine mononucleotide <=> Nebularine + Fructose 1-phosphate(pyranose)

86368. R82471
   D-Gluconic acid + Purine mononucleotide <=> 6-Phospho-D-gluconate + Nebularine

86369. R82764
   L-Homoserine + Purine mononucleotide <=> O-Phospho-L-homoserine + Nebularine

86370. R82962
   N-Acetylneuraminate + Purine mononucleotide <=> Nebularine + N-Acetylneuraminate 9-phosphate

86371. R83391
   D-Ribulose + Purine mononucleotide <=> Nebularine + L-Xylulose 1-phosphate

86372. R83732
   Pyridoxine + Purine mononucleotide <=> Pyridoxine phosphate + Nebularine

86373. R84147
   Sphingosine + Purine mononucleotide <=> Nebularine + Sphingosine 1-phosphate

86374. R84386
   D-Glucosamine + Purine mononucleotide <=> D-Glucosamine 6-phosphate + Nebularine

86375. R84592
   Deoxyguanosine + Purine mononucleotide <=> dGMP + Nebularine

86376. R84789
   Phosphatidylglycerol + Purine mononucleotide <=> Nebularine + Phosphatidylglycerophosphate

86377. R85147
   all-trans-Undecaprenyl phosphate + Purine mononucleotide <=> Nebularine + di-trans,poly-cis-Undecaprenyl diphosphate

86378. R85301
   5'-Phosphooligonucleotide + Nebularine <=> 5'-Phospho-DNA + Purine mononucleotide

86379. R85296
   5'-Phosphooligonucleotide + D-Erythrulose <=> 5'-Phospho-DNA + D-Erythrulose 4-phosphate

86380. R85300
   5'-Phosphooligonucleotide + N-((R)-Pantothenoyl)-L-cysteine <=> 5'-Phospho-DNA + (R)-4'-Phosphopantothenoyl-L-cysteine

86381. R85302
   5'-Phosphooligonucleotide + 2-Carboxy-D-arabinitol <=> 5'-Phospho-DNA + 2-Carboxy-D-arabinitol 1-phosphate

86382. R85305
   5'-Phosphooligonucleotide + 2-Acylglycerol <=> 5'-Phospho-DNA + 2-Acyl-sn-glycerol 3-phosphate

86383. R85307
   5'-Phosphooligonucleotide + Deoxynucleoside <=> Deoxynucleoside 3'-phosphate + 5'-Phospho-DNA

86384. R85310
   5'-Phosphooligonucleotide + Decaprenol phosphate <=> 5'-Phospho-DNA + di-trans,poly-cis-Decaprenyl diphosphate

86385. R85314
   5'-Phosphooligonucleotide + Ribulose <=> D-Ribulose 5-phosphate + 5'-Phospho-DNA

86386. R85315
   5'-Phosphooligonucleotide + 1-Alkyl-2-acylglycerol <=> 5'-Phospho-DNA + 2-Acyl-1-alkyl-sn-glycero-3-phosphate

86387. R85319
   5'-Phosphooligonucleotide + 1-Alkenyl-2-acylglycerol <=> 5'-Phospho-DNA + 2-Acyl-1-(1-alkenyl)-sn-glycero-3-phosphate

86388. R82497
   D-Gluconic acid + 2-Acyl-1-(1-alkenyl)-sn-glycero-3-phosphate <=> 6-Phospho-D-gluconate + 1-Alkenyl-2-acylglycerol

86389. R82793
   L-Homoserine + 2-Acyl-1-(1-alkenyl)-sn-glycero-3-phosphate <=> O-Phospho-L-homoserine + 1-Alkenyl-2-acylglycerol

86390. R82987
   N-Acetylneuraminate + 2-Acyl-1-(1-alkenyl)-sn-glycero-3-phosphate <=> 1-Alkenyl-2-acylglycerol + N-Acetylneuraminate 9-phosphate

86391. R83417
   D-Ribulose + 2-Acyl-1-(1-alkenyl)-sn-glycero-3-phosphate <=> 1-Alkenyl-2-acylglycerol + L-Xylulose 1-phosphate

86392. R83803
   Pyridoxine + 2-Acyl-1-(1-alkenyl)-sn-glycero-3-phosphate <=> Pyridoxine phosphate + 1-Alkenyl-2-acylglycerol

86393. R84217
   Sphingosine + 2-Acyl-1-(1-alkenyl)-sn-glycero-3-phosphate <=> 1-Alkenyl-2-acylglycerol + Sphingosine 1-phosphate

86394. R84410
   D-Glucosamine + 2-Acyl-1-(1-alkenyl)-sn-glycero-3-phosphate <=> D-Glucosamine 6-phosphate + 1-Alkenyl-2-acylglycerol

86395. R84617
   Deoxyguanosine + 2-Acyl-1-(1-alkenyl)-sn-glycero-3-phosphate <=> dGMP + 1-Alkenyl-2-acylglycerol

86396. R84814
   Phosphatidylglycerol + 2-Acyl-1-(1-alkenyl)-sn-glycero-3-phosphate <=> 1-Alkenyl-2-acylglycerol + Phosphatidylglycerophosphate

86397. R85186
   all-trans-Undecaprenyl phosphate + 2-Acyl-1-(1-alkenyl)-sn-glycero-3-phosphate <=> 1-Alkenyl-2-acylglycerol + di-trans,poly-cis-Undecaprenyl diphosphate

86398. R85575
   D-Fructose 1,6-bisphosphate + 1-Alkenyl-2-acylglycerol <=> D-Fructose 1-phosphate + 2-Acyl-1-(1-alkenyl)-sn-glycero-3-phosphate

86399. R85829
   dAMP + 1-Alkenyl-2-acylglycerol <=> Deoxyadenosine + 2-Acyl-1-(1-alkenyl)-sn-glycero-3-phosphate

86400. R86107
   dAMP + 2-Acyl-1-(1-alkenyl)-sn-glycero-3-phosphate <=> dADP + 1-Alkenyl-2-acylglycerol

86401. R80627
   dADP + Tricalcium phosphate <=> Orthophosphate + Polyphosphate + Deoxyadenosine

86402. R86138
   dGDP + Tricalcium phosphate <=> Orthophosphate + Deoxyguanosine + Polyphosphate

86403. R84453
   Deoxyguanosine + NDP <=> dGDP + Nucleoside

86404. R84456
   Deoxyguanosine + Dolichyl diphosphate <=> dGDP + Dolichol

86405. R84475
   Deoxyguanosine + Guanosine 3',5'-bis(diphosphate) <=> GDP + dGDP

86406. R84478
   Deoxyguanosine + dIDP <=> dGDP + Deoxyinosine

86407. R84501
   Deoxyguanosine + dCDP <=> dGDP + Deoxycytidine

86408. R84524
   Deoxyguanosine + Guanosine 3'-diphosphate 5'-triphosphate <=> GTP + dGDP

86409. R84572
   Deoxyguanosine + 5'-Phosphonucleoside 3'-diphosphate <=> 5'-Phosphomononucleotide + dGDP

86410. R77299
   5'-Phosphomononucleotide + N-Acyl-D-mannosamine <=> N-Acyl-D-mannosamine 6-phosphate + Nucleoside

86411. R76213
   GMP + N-Acyl-D-mannosamine 6-phosphate <=> GDP + N-Acyl-D-mannosamine

86412. R76458
   Glycolate + N-Acyl-D-mannosamine 6-phosphate <=> N-Acyl-D-mannosamine + 2-Phosphoglycolate

86413. R81236
   dCMP + N-Acyl-D-mannosamine <=> N-Acyl-D-mannosamine 6-phosphate + Deoxycytidine

86414. R81481
   dCMP + N-Acyl-D-mannosamine 6-phosphate <=> N-Acyl-D-mannosamine + dCDP

86415. R81699
   L-Sorbose + N-Acyl-D-mannosamine 6-phosphate <=> N-Acyl-D-mannosamine + Fructose 1-phosphate(pyranose)

86416. R81655
   L-Sorbose + 3'-AMP <=> Adenosine + Fructose 1-phosphate(pyranose)

86417. R80888
   Adenosine + 3'-Ribonucleotide <=> AMP + Nucleoside

86418. R77302
   5'-Phosphomononucleotide + Thiamine <=> Nucleoside + Thiamin monophosphate

86419. R77307
   5'-Phosphomononucleotide + Thiamin monophosphate <=> Thiamin diphosphate + Nucleoside

86420. R81244
   dCMP + Thiamin monophosphate <=> Thiamin diphosphate + Deoxycytidine

86421. R84846
   6-Phospho-D-gluconate + Thiamin monophosphate <=> Thiamin diphosphate + D-Gluconic acid

86422. R82399
   D-Gluconic acid + Dihydrostreptomycin 6,3''-bis-phosphate <=> 6-Phospho-D-gluconate + Dihydrostreptomycin 3''-phosphate

86423. R81497
   dCMP + Dihydrostreptomycin 6,3''-bis-phosphate <=> dCDP + Dihydrostreptomycin 3''-phosphate

86424. R81558
   dCMP + Dihydrostreptomycin 3''-phosphate <=> dCDP + Dihydrostreptomycin

86425. R81423
   dCMP + dUMP <=> Deoxyuridine + dCDP

86426. R81221
   dCMP + Deoxyuridine <=> dUMP + Deoxycytidine

86427. R82633
   L-Homoserine + dUMP <=> Deoxyuridine + O-Phospho-L-homoserine

86428. R82832
   N-Acetylneuraminate + dUMP <=> Deoxyuridine + N-Acetylneuraminate 9-phosphate

86429. R82819
   N-Acetylneuraminate + UDP-N-acetyl-alpha-D-glucosamine 3'-phosphate <=> UDP-N-acetyl-alpha-D-glucosamine|UDP-N-acetyl-D-glucosamine|UDP-N-acetylglucosamine| + N-Acetylneuraminate 9-phosphate

86430. R82620
   L-Homoserine + UDP-N-acetyl-alpha-D-glucosamine 3'-phosphate <=> UDP-N-acetyl-alpha-D-glucosamine|UDP-N-acetyl-D-glucosamine|UDP-N-acetylglucosamine| + O-Phospho-L-homoserine

86431. R83232
   D-Ribulose + UDP-N-acetyl-alpha-D-glucosamine 3'-phosphate <=> UDP-N-acetyl-alpha-D-glucosamine|UDP-N-acetyl-D-glucosamine|UDP-N-acetylglucosamine| + L-Xylulose 1-phosphate

86432. R83486
   Pyridoxine + UDP-N-acetyl-alpha-D-glucosamine 3'-phosphate <=> UDP-N-acetyl-alpha-D-glucosamine|UDP-N-acetyl-D-glucosamine|UDP-N-acetylglucosamine| + Pyridoxine phosphate

86433. R83922
   Sphingosine + UDP-N-acetyl-alpha-D-glucosamine 3'-phosphate <=> UDP-N-acetyl-alpha-D-glucosamine|UDP-N-acetyl-D-glucosamine|UDP-N-acetylglucosamine| + Sphingosine 1-phosphate

86434. R84952
   all-trans-Undecaprenyl phosphate + UDP-N-acetyl-alpha-D-glucosamine 3'-phosphate <=> UDP-N-acetyl-alpha-D-glucosamine|UDP-N-acetyl-D-glucosamine|UDP-N-acetylglucosamine| + di-trans,poly-cis-Undecaprenyl diphosphate

86435. R84934
   all-trans-Undecaprenyl phosphate + 2-O-(6-Phospho-alpha-mannosyl)-D-glycerate <=> di-trans,poly-cis-Undecaprenyl diphosphate + 2(alpha-D-Mannosyl)-D-glycerate

86436. R84946
   all-trans-Undecaprenyl phosphate + 4-O-Phospho-alpha-Kdo-(2->6)-lipid IVA <=> di-trans,poly-cis-Undecaprenyl diphosphate + 3-Deoxy-D-manno-octulosonyl-lipid IV(A)

86437. R84949
   all-trans-Undecaprenyl phosphate + 3-Dehydro-D-glucose 6-phosphate <=> di-trans,poly-cis-Undecaprenyl diphosphate + 3-Keto-beta-D-galactose

86438. R84950
   all-trans-Undecaprenyl phosphate + Phospho-anandamide <=> di-trans,poly-cis-Undecaprenyl diphosphate + Anandamide

86439. R84951
   all-trans-Undecaprenyl phosphate + alpha-Maltose 1-phosphate <=> Cellobiose + di-trans,poly-cis-Undecaprenyl diphosphate

86440. R78752
   Cellobiose + 1,6-alpha-D-Mannosyl-1,6-alpha-D-mannosyloligosaccharide <=> Galactomannan + 1,6-alpha-D-Mannosyloligosaccharide

86441. R78753
   Cellobiose + 1,6-alpha-D-Mannosyl-1,6-alpha-D-mannosyloligosaccharide <=> Panose + 1,6-alpha-D-Mannosyloligosaccharide

86442. R83719
   Pyridoxine + 1,6-alpha-D-Mannosyl-1,6-alpha-D-mannosyloligosaccharide <=> 5'-O-beta-D-Glucosylpyridoxine + 1,6-alpha-D-Mannosyloligosaccharide

86443. R83662
   Pyridoxine + 1,2-Diacyl-3-beta-D-galactosyl-sn-glycerol <=> Diacylglycerol + 5'-O-beta-D-Glucosylpyridoxine

86444. R76929
   Diacylglycerol + alpha-D-Galactosyl-(1,1')-sn-glycerol 3-phosphate <=> Phosphatidate + 3-beta-D-Galactosyl-sn-glycerol

86445. R76940
   Diacylglycerol + N1-(5-Phospho-alpha-D-ribosyl)-5,6-dimethylbenzimidazole <=> Phosphatidate + alpha-Ribazole

86446. R76959
   Diacylglycerol + 3'-Phosphoadenylylselenate <=> Phosphatidate + Adenylylselenate

86447. R76962
   Diacylglycerol + N-Acetyl-O-demethylpuromycin-5'-phosphate <=> Phosphatidate + N-Acetyl-O-demethylpuromycin

86448. R76963
   Diacylglycerol + Phosphatidylinositol-3,4,5-trisphosphate <=> Phosphatidate + 1-Phosphatidyl-D-myo-inositol 4,5-bisphosphate

86449. R76322
   GMP + Phosphatidylinositol-3,4,5-trisphosphate <=> GDP + 1-Phosphatidyl-D-myo-inositol 4,5-bisphosphate

86450. R76557
   Glycolate + Phosphatidylinositol-3,4,5-trisphosphate <=> 2-Phosphoglycolate + 1-Phosphatidyl-D-myo-inositol 4,5-bisphosphate

86451. R77677
   5'-Phosphomononucleotide + Phosphatidylinositol-3,4,5-trisphosphate <=> NDP + 1-Phosphatidyl-D-myo-inositol 4,5-bisphosphate

86452. R79117
   Ethanolamine + 1-Phosphatidyl-D-myo-inositol 4,5-bisphosphate <=> Ethanolamine phosphate + 1-Phosphatidyl-1D-myo-inositol 3-phosphate

86453. R79093
   Ethanolamine + Adenosine 2',5'-bisphosphate <=> AMP + Ethanolamine phosphate

86454. R79094
   Ethanolamine + Adenosine 2',5'-bisphosphate <=> Ethanolamine phosphate + Adenosine 2'-phosphate

86455. R79096
   Ethanolamine + 5-Fluorodeoxyuridine monophosphate <=> Ethanolamine phosphate + 5-Fluorodeoxyuridine

86456. R79105
   Ethanolamine + 2-Deoxy-D-ribose 1,5-bisphosphate <=> Ethanolamine phosphate + 2-Deoxy-D-ribose 1-phosphate

86457. R79106
   Ethanolamine + S-Methyl-5-thio-D-ribose 1-phosphate <=> Ethanolamine phosphate + 5-Methylthio-D-ribose

86458. R80925
   Adenosine + S-Methyl-5-thio-D-ribose 1-phosphate <=> AMP + 5-Methylthio-D-ribose

86459. R81135
   Thymidine + S-Methyl-5-thio-D-ribose 1-phosphate <=> dTMP + 5-Methylthio-D-ribose

86460. R81557
   dCMP + S-Methyl-5-thio-D-ribose 1-phosphate <=> dCDP + 5-Methylthio-D-ribose

86461. R81771
   L-Sorbose + S-Methyl-5-thio-D-ribose 1-phosphate <=> 5-Methylthio-D-ribose + Fructose 1-phosphate(pyranose)

86462. R82283
   Riboflavin + S-Methyl-5-thio-D-ribose 1-phosphate <=> FMN + 5-Methylthio-D-ribose

86463. R82451
   D-Gluconic acid + S-Methyl-5-thio-D-ribose 1-phosphate <=> 6-Phospho-D-gluconate + 5-Methylthio-D-ribose

86464. R82576
   D-Glycerate + S-Methyl-5-thio-D-ribose 1-phosphate <=> 3-Phospho-D-glycerate + 5-Methylthio-D-ribose

86465. R82545
   D-Glycerate + Dihydrostreptomycin 6,3''-bis-phosphate <=> 3-Phospho-D-glycerate + Dihydrostreptomycin 3''-phosphate

86466. R82546
   D-Glycerate + N-Acetyl-D-glucosamine 1,6-bisphosphate <=> 3-Phospho-D-glycerate + N-Acetyl-D-glucosamine 6-phosphate

86467. R82547
   D-Glycerate + L-Fucose 1-phosphate <=> 3-Phospho-D-glycerate + L-Rhamnose

86468. R82549
   D-Glycerate + ADPribose 2'-phosphate <=> 3-Phospho-D-glycerate + ADP-ribose

86469. R82550
   D-Glycerate + Cytidine 2'-phosphate <=> 3-Phospho-D-glycerate + Cytidine

86470. R82554
   D-Glycerate + Shikimate 3-phosphate <=> 3-Phospho-D-glycerate + Shikimate

86471. R82556
   D-Glycerate + (6S)-6beta-Hydroxy-1,4,5,6-tetrahydronicotinamide-adenine dinucleotide phosphate <=> 3-Phospho-D-glycerate + (6S)-6beta-Hydroxy-1,4,5,6-tetrahydronicotinamide-adenine dinucleotide

86472. R82557
   D-Glycerate + 2,3,2'3'-Tetrakis(3-hydroxytetradecanoyl)-D-glucosaminyl-1,6-beta-D-glucosamine 1,4'-bisphosphate <=> 3-Phospho-D-glycerate + Lipid A disaccharide

86473. R82561
   D-Glycerate + Nucleoside 2'-phosphate <=> 3-Phospho-D-glycerate + Nucleoside

86474. R82563
   D-Glycerate + 3'-Phosphopolynucleotide <=> tRNA + 3-Phospho-D-glycerate

86475. R82564
   D-Glycerate + 2'-Phosphoadenylylsulfate <=> 3-Phospho-D-glycerate + Adenylyl sulfate

86476. R82567
   D-Glycerate + Streptomycin 3''-phosphate <=> 3-Phospho-D-glycerate + Streptomycin

86477. R82572
   D-Glycerate + 2-Deoxystreptamine phospahte <=> 3-Phospho-D-glycerate + 2-Deoxystreptamine

86478. R82573
   D-Glycerate + Adenosine 2',5'-bisphosphate <=> AMP + 3-Phospho-D-glycerate

86479. R82575
   D-Glycerate + 2-Deoxystreptamine 4-phosphate <=> 3-Phospho-D-glycerate + 2-Deoxystreptamine

86480. R82577
   D-Glycerate + Dihydrostreptomycin 3''-phosphate <=> 3-Phospho-D-glycerate + Dihydrostreptomycin

86481. R82582
   D-Glycerate + 1-Phosphatidyl-D-myo-inositol 4,5-bisphosphate <=> 3-Phospho-D-glycerate + 1-Phosphatidyl-1D-myo-inositol 3-phosphate

86482. R82583
   D-Glycerate + 3'-Deoxydihydrostreptomycin 6,3''-bis-phosphate <=> 3-Phospho-D-glycerate + 3'-Deoxydihydrostreptomycin 6-phosphate

86483. R82290
   Riboflavin + 3'-Deoxydihydrostreptomycin 6,3''-bis-phosphate <=> FMN + 3'-Deoxydihydrostreptomycin 6-phosphate

86484. R82461
   D-Gluconic acid + 3'-Deoxydihydrostreptomycin 6,3''-bis-phosphate <=> 6-Phospho-D-gluconate + 3'-Deoxydihydrostreptomycin 6-phosphate

86485. R82467
   D-Gluconic acid + 3'-Deoxydihydrostreptomycin 3'alpha,6-bisphosphate <=> 6-Phospho-D-gluconate + 3'-Deoxydihydrostreptomycin 6-phosphate

86486. R82680
   L-Homoserine + 3'-Deoxydihydrostreptomycin 6-phosphate <=> O-Phospho-L-homoserine + 3'-Deoxydihydrostreptomycin

86487. R82585
   D-Glycerate + 3'-Deoxydihydrostreptomycin 3''-phosphate <=> 3-Phospho-D-glycerate + 3'-Deoxydihydrostreptomycin

86488. R82584
   D-Glycerate + 3'-Deoxydihydrostreptomycin 6,3''-bis-phosphate <=> 3-Phospho-D-glycerate + 3'-Deoxydihydrostreptomycin 3''-phosphate

86489. R82587
   D-Glycerate + 3'-Phosphoadenylylselenate <=> 3-Phospho-D-glycerate + Adenylylselenate

86490. R82588
   D-Glycerate + 3'-CMP <=> 3-Phospho-D-glycerate + Cytidine

86491. R82589
   D-Glycerate + Phosphatidylinositol-3,4,5-trisphosphate <=> 3-Phospho-D-glycerate + 1-Phosphatidyl-D-myo-inositol 4,5-bisphosphate

86492. R82590
   D-Glycerate + Phosphatidylinositol-3,4,5-trisphosphate <=> 3-Phospho-D-glycerate + 1-Phosphatidyl-1D-myo-inositol 3,5-bisphosphate

86493. R82591
   D-Glycerate + Guanosine 3'-phosphate <=> 3-Phospho-D-glycerate + Guanosine

86494. R82592
   D-Glycerate + Adenosyl cobinamide phosphate <=> 3-Phospho-D-glycerate + Adenosyl cobinamide

86495. R82593
   D-Glycerate + Clindamycin phosphate <=> 3-Phospho-D-glycerate + Clindamycin

86496. R82595
   D-Glycerate + D-glycero-beta-D-manno-Heptose 1,7-bisphosphate <=> 3-Phospho-D-glycerate + D-glycero-beta-D-manno-Heptose 7-phosphate

86497. R82596
   D-Glycerate + 1-Phosphatidyl-1D-myo-inositol 3,5-bisphosphate <=> 3-Phospho-D-glycerate + 1-Phosphatidyl-1D-myo-inositol 3-phosphate

86498. R82597
   D-Glycerate + L-Threonine O-3-phosphate <=> L-Threonine + 3-Phospho-D-glycerate

86499. R80951
   Adenosine + L-Threonine O-3-phosphate <=> AMP + L-Threonine

86500. R81185
   Thymidine + L-Threonine O-3-phosphate <=> L-Threonine + dTMP

86501. R81607
   dCMP + L-Threonine O-3-phosphate <=> L-Threonine + dCDP

86502. R81818
   L-Sorbose + L-Threonine O-3-phosphate <=> L-Threonine + Fructose 1-phosphate(pyranose)

86503. R82029
   Pyridoxal + L-Threonine O-3-phosphate <=> Pyridoxal phosphate + L-Threonine

86504. R82005
   Pyridoxal + 3'-Phosphoadenylylselenate <=> Pyridoxal phosphate + Adenylylselenate

86505. R82006
   Pyridoxal + 3'-CMP <=> Pyridoxal phosphate + Cytidine

86506. R82007
   Pyridoxal + N-Acetyl-O-demethylpuromycin-5'-phosphate <=> Pyridoxal phosphate + N-Acetyl-O-demethylpuromycin

86507. R82008
   Pyridoxal + Phosphatidylinositol-3,4,5-trisphosphate <=> Pyridoxal phosphate + 1-Phosphatidyl-D-myo-inositol 4,5-bisphosphate

86508. R82009
   Pyridoxal + Phosphatidylinositol-3,4,5-trisphosphate <=> Pyridoxal phosphate + 1-Phosphatidyl-1D-myo-inositol 3,5-bisphosphate

86509. R82010
   Pyridoxal + O-Phospho-4-hydroxy-L-threonine <=> Pyridoxal phosphate + 4-Hydroxy-L-threonine

86510. R82011
   Pyridoxal + Arbutin 6-phosphate <=> Pyridoxal phosphate + Arbutin

86511. R82013
   Pyridoxal + Guanosine 3'-phosphate <=> Pyridoxal phosphate + Guanosine

86512. R82014
   Pyridoxal + 2'-Deoxyinosine 5'-phosphate <=> Pyridoxal phosphate + Deoxyinosine

86513. R82015
   Pyridoxal + 2-Deoxy-D-glucose 6-phosphate <=> Pyridoxal phosphate + 2-Deoxy-D-glucose

86514. R82016
   Pyridoxal + 2-Deoxy-5-keto-D-gluconic acid 6-phosphate <=> Pyridoxal phosphate + 2-Deoxy-5-keto-D-gluconic acid

86515. R82017
   Pyridoxal + Adenosyl cobinamide phosphate <=> Pyridoxal phosphate + Adenosyl cobinamide

86516. R82018
   Pyridoxal + Clitidine 5'-phosphate <=> Pyridoxal phosphate + Clitidine

86517. R81173
   Thymidine + Clitidine 5'-phosphate <=> dTMP + Clitidine

86518. R81204
   dCMP + Clitidine <=> Deoxycytidine + Clitidine 5'-phosphate

86519. R81595
   dCMP + Clitidine 5'-phosphate <=> dCDP + Clitidine

86520. R81807
   L-Sorbose + Clitidine 5'-phosphate <=> Fructose 1-phosphate(pyranose) + Clitidine

86521. R82487
   D-Gluconic acid + Clitidine 5'-phosphate <=> 6-Phospho-D-gluconate + Clitidine

86522. R82783
   L-Homoserine + Clitidine 5'-phosphate <=> O-Phospho-L-homoserine + Clitidine

86523. R82977
   N-Acetylneuraminate + Clitidine 5'-phosphate <=> N-Acetylneuraminate 9-phosphate + Clitidine

86524. R83407
   D-Ribulose + Clitidine 5'-phosphate <=> L-Xylulose 1-phosphate + Clitidine

86525. R83773
   Pyridoxine + Clitidine 5'-phosphate <=> Pyridoxine phosphate + Clitidine

86526. R84186
   Sphingosine + Clitidine 5'-phosphate <=> Sphingosine 1-phosphate + Clitidine

86527. R84400
   D-Glucosamine + Clitidine 5'-phosphate <=> D-Glucosamine 6-phosphate + Clitidine

86528. R84606
   Deoxyguanosine + Clitidine 5'-phosphate <=> dGMP + Clitidine

86529. R84803
   Phosphatidylglycerol + Clitidine 5'-phosphate <=> Phosphatidylglycerophosphate + Clitidine

86530. R85173
   all-trans-Undecaprenyl phosphate + Clitidine 5'-phosphate <=> di-trans,poly-cis-Undecaprenyl diphosphate + Clitidine

86531. R85470
   D-Fructose 1,6-bisphosphate + Clitidine <=> D-Fructose 1-phosphate + Clitidine 5'-phosphate

86532. R85725
   dAMP + Clitidine <=> Deoxyadenosine + Clitidine 5'-phosphate

86533. R80629
   dADP + 3'-Keto-3'-deoxy-AMP <=> Deoxyadenosine + 3'-Keto-3'-deoxy-ATP

86534. R80631
   dADP + Geranylgeraniol <=> Geranylgeranyl diphosphate + Deoxyadenosine

86535. R86141
   dGDP + Geranylgeraniol <=> Deoxyguanosine + Geranylgeranyl diphosphate

86536. R84459
   Deoxyguanosine + 3'-UMP <=> Uridine + dGMP

86537. R82640
   L-Homoserine + 3'-UMP <=> Uridine + O-Phospho-L-homoserine

86538. R82695
   L-Homoserine + Uridine 2'-phosphate <=> Uridine + O-Phospho-L-homoserine

86539. R82839
   N-Acetylneuraminate + 3'-UMP <=> Uridine + N-Acetylneuraminate 9-phosphate

86540. R82894
   N-Acetylneuraminate + Uridine 2'-phosphate <=> Uridine + N-Acetylneuraminate 9-phosphate

86541. R83113
   Uridine + GDP-L-fucose <=> Guanosine + UDP-L-rhamnose

86542. R43344
   UDP-L-rhamnose + Myricetin <=> UDP + Myricitrin

86543. R43791
   GDP + Myricitrin <=> GDP-L-fucose + Myricetin

86544. R43811
   GDP + Glycoperine <=> GDP-L-fucose + Haplopine

86545. R43843
   GDP + Demethyllactenocin <=> GDP-L-fucose + 5-O-beta-D-Mycaminosyltylonolide

86546. R84222
   GDP-L-fucose + Tricalcium phosphate <=> Orthophosphate + GTP + L-Rhamnose

86547. R81500
   dCMP + L-Fucose 1-phosphate <=> L-Rhamnose + dCDP

86548. R81718
   L-Sorbose + L-Fucose 1-phosphate <=> L-Rhamnose + Fructose 1-phosphate(pyranose)

86549. R81660
   L-Sorbose + D-Ribulose 1,5-bisphosphate <=> D-Ribulose 5-phosphate + Fructose 1-phosphate(pyranose)

86550. R80073
   D-Ribulose 5-phosphate + Phytic acid <=> Ribulose + 1-Diphosinositol pentakisphosphate

86551. R80077
   D-Ribulose 5-phosphate + 2-Deoxy-D-ribose 1-phosphate <=> Ribulose + D-Ribose 1-diphosphate

86552. R80078
   D-Ribulose 5-phosphate + 2-Deoxy-D-ribose 1-phosphate <=> 2-Deoxy-D-ribose 1,5-bisphosphate + Ribulose

86553. R77354
   5'-Phosphomononucleotide + 2-Deoxy-D-ribose 1-phosphate <=> Nucleoside + 2-Deoxy-D-ribose 1,5-bisphosphate

86554. R77645
   5'-Phosphomononucleotide + 2-Deoxy-D-ribose 1,5-bisphosphate <=> NDP + 2-Deoxy-D-ribose 1-phosphate

86555. R77636
   5'-Phosphomononucleotide + Adenosine 2',5'-bisphosphate <=> AMP + NDP

86556. R77637
   5'-Phosphomononucleotide + Adenosine 2',5'-bisphosphate <=> NDP + Adenosine 2'-phosphate

86557. R77638
   5'-Phosphomononucleotide + 5-Fluorodeoxyuridine monophosphate <=> NDP + 5-Fluorodeoxyuridine

86558. R77650
   5'-Phosphomononucleotide + S-Methyl-3-phospho-1-thio-D-glycerate <=> NDP + S-Methyl-1-thio-D-glycerate

86559. R77405
   5'-Phosphomononucleotide + S-Methyl-1-thio-D-glycerate <=> Nucleoside + S-Methyl-3-phospho-1-thio-D-glycerate

86560. R78016
   3'-Phosphooligonucleotide + S-Methyl-1-thio-D-glycerate <=> RNA + S-Methyl-3-phospho-1-thio-D-glycerate

86561. R79108
   Ethanolamine + S-Methyl-3-phospho-1-thio-D-glycerate <=> Ethanolamine phosphate + S-Methyl-1-thio-D-glycerate

86562. R80127
   D-Ribulose 5-phosphate + S-Methyl-1-thio-D-glycerate <=> S-Methyl-3-phospho-1-thio-D-glycerate + Ribulose

86563. R81138
   Thymidine + S-Methyl-3-phospho-1-thio-D-glycerate <=> dTMP + S-Methyl-1-thio-D-glycerate

86564. R81329
   dCMP + S-Methyl-1-thio-D-glycerate <=> Deoxycytidine + S-Methyl-3-phospho-1-thio-D-glycerate

86565. R81560
   dCMP + S-Methyl-3-phospho-1-thio-D-glycerate <=> dCDP + S-Methyl-1-thio-D-glycerate

86566. R81773
   L-Sorbose + S-Methyl-3-phospho-1-thio-D-glycerate <=> S-Methyl-1-thio-D-glycerate + Fructose 1-phosphate(pyranose)

86567. R82453
   D-Gluconic acid + S-Methyl-3-phospho-1-thio-D-glycerate <=> 6-Phospho-D-gluconate + S-Methyl-1-thio-D-glycerate

86568. R82746
   L-Homoserine + S-Methyl-3-phospho-1-thio-D-glycerate <=> O-Phospho-L-homoserine + S-Methyl-1-thio-D-glycerate

86569. R82944
   N-Acetylneuraminate + S-Methyl-3-phospho-1-thio-D-glycerate <=> S-Methyl-1-thio-D-glycerate + N-Acetylneuraminate 9-phosphate

86570. R83373
   D-Ribulose + S-Methyl-3-phospho-1-thio-D-glycerate <=> S-Methyl-1-thio-D-glycerate + L-Xylulose 1-phosphate

86571. R83692
   Pyridoxine + S-Methyl-3-phospho-1-thio-D-glycerate <=> Pyridoxine phosphate + S-Methyl-1-thio-D-glycerate

86572. R84106
   Sphingosine + S-Methyl-3-phospho-1-thio-D-glycerate <=> S-Methyl-1-thio-D-glycerate + Sphingosine 1-phosphate

86573. R84368
   D-Glucosamine + S-Methyl-3-phospho-1-thio-D-glycerate <=> D-Glucosamine 6-phosphate + S-Methyl-1-thio-D-glycerate

86574. R84573
   Deoxyguanosine + S-Methyl-3-phospho-1-thio-D-glycerate <=> dGMP + S-Methyl-1-thio-D-glycerate

86575. R84769
   Phosphatidylglycerol + S-Methyl-3-phospho-1-thio-D-glycerate <=> S-Methyl-1-thio-D-glycerate + Phosphatidylglycerophosphate

86576. R85118
   all-trans-Undecaprenyl phosphate + S-Methyl-3-phospho-1-thio-D-glycerate <=> S-Methyl-1-thio-D-glycerate + di-trans,poly-cis-Undecaprenyl diphosphate

86577. R85326
   5'-Phosphooligonucleotide + S-Methyl-1-thio-D-glycerate <=> 5'-Phospho-DNA + S-Methyl-3-phospho-1-thio-D-glycerate

86578. R85320
   5'-Phosphooligonucleotide + 3'-Phosphopolynucleotide <=> 3'-Phosphooligonucleotide + 5'-Phospho-DNA

86579. R77905
   3'-Phosphooligonucleotide + Phytic acid <=> RNA + 1-Diphosinositol pentakisphosphate

86580. R77913
   3'-Phosphooligonucleotide + 2-Deoxy-D-ribose 1-phosphate <=> RNA + D-Ribose 1-diphosphate

86581. R77915
   3'-Phosphooligonucleotide + 2-Deoxy-D-ribose 1-phosphate <=> RNA + 2-Deoxy-D-ribose 1,5-bisphosphate

86582. R81133
   Thymidine + 2-Deoxy-D-ribose 1,5-bisphosphate <=> dTMP + 2-Deoxy-D-ribose 1-phosphate

86583. R81141
   Thymidine + Dihydroneopterin phosphate <=> dTMP + 2-Amino-4-hydroxy-6-(D-erythro-1,2,3-trihydroxypropyl)-7,8-dihydropteridine

86584. R81144
   Thymidine + 1-Phosphatidyl-D-myo-inositol 4,5-bisphosphate <=> dTMP + 1-Phosphatidyl-1D-myo-inositol 3-phosphate

86585. R81145
   Thymidine + 2-(alpha-D-Galactosyl)-sn-glycerol 3-phosphate <=> dTMP + 2-(beta-D-Glucosyl)-sn-glycerol

86586. R81147
   Thymidine + 3'-Deoxydihydrostreptomycin 6,3''-bis-phosphate <=> dTMP + 3'-Deoxydihydrostreptomycin 3''-phosphate

86587. R81150
   Thymidine + 1-(5'-Phosphoribosyl)-5-amino-4-imidazolecarboxamide <=> dTMP + Acadesine

86588. R81151
   Thymidine + alpha-D-Galactosyl-(1,1')-sn-glycerol 3-phosphate <=> dTMP + 3-beta-D-Galactosyl-sn-glycerol

86589. R81153
   Thymidine + N1-(5-Phospho-alpha-D-ribosyl)-5,6-dimethylbenzimidazole <=> dTMP + alpha-Ribazole

86590. R81156
   Thymidine + 2-Acyl-1-alkyl-sn-glycero-3-phosphate <=> dTMP + 1-Alkyl-2-acylglycerol

86591. R81319
   dCMP + 1-Alkyl-2-acylglycerol <=> Deoxycytidine + 2-Acyl-1-alkyl-sn-glycero-3-phosphate

86592. R81578
   dCMP + 2-Acyl-1-alkyl-sn-glycero-3-phosphate <=> dCDP + 1-Alkyl-2-acylglycerol

86593. R81790
   L-Sorbose + 2-Acyl-1-alkyl-sn-glycero-3-phosphate <=> 1-Alkyl-2-acylglycerol + Fructose 1-phosphate(pyranose)

86594. R82470
   D-Gluconic acid + 2-Acyl-1-alkyl-sn-glycero-3-phosphate <=> 6-Phospho-D-gluconate + 1-Alkyl-2-acylglycerol

86595. R82763
   L-Homoserine + 2-Acyl-1-alkyl-sn-glycero-3-phosphate <=> O-Phospho-L-homoserine + 1-Alkyl-2-acylglycerol

86596. R82961
   N-Acetylneuraminate + 2-Acyl-1-alkyl-sn-glycero-3-phosphate <=> 1-Alkyl-2-acylglycerol + N-Acetylneuraminate 9-phosphate